One subsystem of Saccharomyces cerevisiae S288c (tkn-tub/bioelectrodynamics), a genome-scale metabolic model of Saccharomyces cerevisiae S288C: 18 reactions.
The model file names no subsystems; reactions are grouped by the subsystem or pathway that their identifiers have in BiGG, VMH, KEGG or MetaCyc, so a group may be only a fragment of its pathway.

- L Alanine + Glyoxylate => Glycine + Pyruvate in the AUXOS. Alanine glyoxylate aminotransferase irreversible, no gene assigned.
- L Serine + 5 6 7 8 Tetrahydrofolate <=> Glycine + H2O + 5 10 Methylenetetrahydrofolate in the AUXOS. glycine hydroxymethyltransferase reversible, no gene assigned.
- L Alanine + Glyoxylate => Glycine + Pyruvate in the PROTS. Alanine glyoxylate aminotransferase irreversible, no gene assigned.
- L Serine + 5 6 7 8 Tetrahydrofolate <=> Glycine + H2O + 5 10 Methylenetetrahydrofolate in the PROTS. glycine hydroxymethyltransferase reversible, no gene assigned.
- Glycine + NAD+ + 5 6 7 8 Tetrahydrofolate => CO2 + 5 10 Methylenetetrahydrofolate + Nicotinamide adenine dinucleotide reduced + Ammonium in the AUXOS. glycine cleavage system mitochondrial, no gene assigned.
- Glycine + NAD+ + 5 6 7 8 Tetrahydrofolate => CO2 + 5 10 Methylenetetrahydrofolate + Nicotinamide adenine dinucleotide reduced + Ammonium in the PROTS. glycine cleavage system mitochondrial, no gene assigned.
- L Aspartate 4 semialdehyde + H + Nicotinamide adenine dinucleotide reduced => L Homoserine + NAD+ in the AUXOS. homoserine dehydrogenase NADH irreversible, no gene assigned.
- L Aspartate 4 semialdehyde + H + Nicotinamide adenine dinucleotide reduced => L Homoserine + NAD+ in the PROTS. homoserine dehydrogenase NADH irreversible, no gene assigned.
- 3 Phospho D glycerate + NAD+ => 3 Phosphohydroxypyruvate + H + Nicotinamide adenine dinucleotide reduced in the AUXOS. phosphoglycerate dehydrogenase, no gene assigned.
- 3 Phosphohydroxypyruvate + L Glutamate => 2 Oxoglutarate + O Phospho L serine in the AUXOS. phosphoserine transaminase, no gene assigned.
- H2O + O Phospho L serine => Phosphate + L Serine in the AUXOS. phosphoserine phosphatase L serine, no gene assigned.
- NADP+ + L Serine <=> 2 Aminomalonate semialdehyde + H + Nicotinamide adenine dinucleotide phosphate reduced in the AUXOS. L serine dehydrogenase, no gene assigned.
- L Serine => Ammonium + Pyruvate in the AUXOS. L serine deaminase, no gene assigned.
- 3 Phospho D glycerate + NAD+ => 3 Phosphohydroxypyruvate + H + Nicotinamide adenine dinucleotide reduced in the PROTS. phosphoglycerate dehydrogenase, no gene assigned.
- 3 Phosphohydroxypyruvate + L Glutamate => 2 Oxoglutarate + O Phospho L serine in the PROTS. phosphoserine transaminase, no gene assigned.
- H2O + O Phospho L serine => Phosphate + L Serine in the PROTS. phosphoserine phosphatase L serine, no gene assigned.
- NADP+ + L Serine <=> 2 Aminomalonate semialdehyde + H + Nicotinamide adenine dinucleotide phosphate reduced in the PROTS. L serine dehydrogenase, no gene assigned.
- L Serine => Ammonium + Pyruvate in the PROTS. L serine deaminase, no gene assigned.

Subsystem: Glycine and Serine Metabolism